Murein Recycling in Escherichia coli Nissle 1917 (genome 316435.58)
Subsystem of BiGGr 316435_58, a genome-scale metabolic model of Escherichia coli Nissle 1917 (genome 316435.58). It holds 5 reactions and 5 genes.
The model file names no subsystems; reactions are grouped by the subsystem or pathway that their identifiers have in BiGG, VMH, KEGG or MetaCyc, so a group may be only a fragment of its pathway.

1. N-acetylglucosamine kinase (ACGAMK), EC 2.7.1.59
   N-acetyl-D-glucosamine + ATP(4-) → N-acetyl-D-glucosamine 6-phosphate(2-) + ADP(3-) + hydron  (cytosol)
   Genes: KGLFJDOJ_04443
   Rhea 17417

2. L-alanyl-gamma-glutamate epimerase (ALAGLUE), EC 5.1.1.20
   L-alanyl-D-glutamate(1-) ⇌ L-alanyl-L-glutamate(1-)  (cytosol)
   Genes: KGLFJDOJ_04690
   Rhea 28394

3. L-alanyl-gamma-L-glutamate peptidase (LALGP), EC 3.4.13.18
   L-alanyl-L-glutamate(1-) + H2O → L-alanine + L-glutamate(1-)  (cytosol)
   Genes: KGLFJDOJ_03581
   Rhea 29335

4. 1,6-anhydrous-N-Acetylmuramate kinase (ANHMK)
   1,6-anhydro-N-acetyl-beta-muramate + ATP(4-) + H2O → N-acetyl-beta-muramate 6-phosphate + ADP(3-) + hydron  (cytosol)
   Genes: KGLFJDOJ_00184

5. D-alanine-D-alanine dipeptidase (ALAALAD), EC 3.4.13.22
   D-alanyl-D-alanine zwitterion + H2O → 2 D-alanine  (cytosol)
   Genes: GAP
   Rhea 20661

Genes: KGLFJDOJ_04443, KGLFJDOJ_04690, KGLFJDOJ_03581, KGLFJDOJ_00184, GAP